AGORA2 Rhizobium leguminosarum bv phaseoli 4292: Glycerophospholipid metabolism (part 1 of 2)
Organism: Rhizobium leguminosarum bv phaseoli 4292
184 reactions and 39 genes.

1. 14-methyl-hexa-decanoyl-ACP[acyl-carrier-protein] transferase (AIHPDCOATA), EC 2.3.1.180
   14-methyl-hexa-decanoyl-ACP + CoA <-> acyl carrier protein + fa12coa,Anteiso-C17:0 CoA Anteisoheptadecanoyl-CoA  (cytosol)
   Genes: RLEG18_RS0102675

2. 2-methylbutanoyl-CoA[acyl-carrier-protein] transferase (2MBCOATA), EC 2.3.1.180
   2-methylbutanoyl-CoA(4-) + acyl carrier protein <-> 2-methylbutanoyl-ACP,2-methylbutyryl-ACP + CoA  (cytosol)
   Genes: RLEG18_RS0102675

3. 12-methyl-tetra-decanoyl-ACP[acyl-carrier-protein] transferase (AIPDCOATA), EC 2.3.1.180
   12-methyl-tetra-decanoyl-ACP + CoA <-> acyl carrier protein + fa4coa,Anteiso-C15:0 CoA Anteisopentadecanoyl-CoA  (cytosol)
   Genes: RLEG18_RS0102675

4. 2-methylpropionyl-CoA[acyl-carrier-protein] transferase (IBCOATA), EC 2.3.1.180
   acyl carrier protein + isobutyryl-CoA(4-) <-> 2-methylpropionyl-ACP,isobutyryl-ACP + CoA  (cytosol)
   Genes: RLEG18_RS0102675

5. 14-methyl-pentadecanoyl-ACP[acyl-carrier-protein] transferase (IHDCOATA), EC 2.3.1.180
   14-methyl-pentadecanoyl-ACP + CoA <-> acyl carrier protein + fa6coa,Iso-C16:0 CoA Isohexadecanoyl-CoA  (cytosol)
   Genes: RLEG18_RS0102675

6. 15-methyl-hexa-decanoyl-ACP[acyl-carrier-protein] transferase (IHPDCOATA), EC 2.3.1.180
   15-methyl-hexa-decanoyl-ACP + CoA <-> acyl carrier protein + fa11coa, Iso-C17:0 CoA Isoheptadecanoyl-CoA  (cytosol)
   Genes: RLEG18_RS0102675

7. 13-methyl-tetra-decanoyl-ACP[acyl-carrier-protein] transferase (IPDCOATA), EC 2.3.1.180
   13-methyl-tetra-decanoyl-ACP + CoA <-> acyl carrier protein + fa3coa,Iso-C15:0 CoA Isopentadecanoyl-CoA  (cytosol)
   Genes: RLEG18_RS0102675

8. 12-methyl-tridecanoyl-ACP[acyl-carrier-protein] transferase (ITDCOATA), EC 2.3.1.180
   12-methyl-tridecanoyl-ACP + CoA <-> acyl carrier protein + fa1coa,Iso-C14:0 CoA Isotetradecanoyl-CoA  (cytosol)
   Genes: RLEG18_RS0102675

9. 3-methylbutanoyl-CoA[acyl-carrier-protein] transferase (IVCOATA), EC 2.3.1.180
   acyl carrier protein + Isovaleryl-CoA <-> 3-methylbutanoyl-ACP,isovaleryl-ACP + CoA  (cytosol)
   Genes: RLEG18_RS0102675

10. hexadecanoyl-ACP[acyl-carrier-protein] transferase (PMTCOATA), EC 2.3.1.180
   CoA + Palmitoyl-ACP (n-C16:0ACP) <-> acyl carrier protein + Palmitoyl-CoA (n-C16:0CoA)  (cytosol)
   Genes: RLEG18_RS0102675

11. stearyl-ACP[acyl-carrier-protein] transferase (STCOATA), EC 2.3.1.180
   CoA + Octadecanoyl-ACP (n-C18:0ACP) <-> acyl carrier protein + Stearoyl-CoA (n-C18:0CoA)  (cytosol)
   Genes: RLEG18_RS0102675

12. tetradecanoyl-ACP[acyl-carrier-protein] transferase (TDCOATA), EC 2.3.1.180
   CoA + Myristoyl-ACP (n-C14:0ACP) <-> acyl carrier protein + Tetradecanoyl-CoA (n-C14:0CoA)  (cytosol)
   Genes: RLEG18_RS0102675

13. myristoyl-1-acylglycerol-3-phosphate O-acyltransferase (ACOAAGPAT140), EC 2.3.1.51
   1-tetradecanoyl-sn-glycerol 3-phosphate + Tetradecanoyl-CoA (n-C14:0CoA) -> CoA + 1,2-ditetradecanoyl-sn-glycerol 3-phosphate  (cytosol)
   Genes: RLEG18_RS0120060 or RLEG18_RS0133150 or RLEG18_RS0115970

14. CDP-diacylglycerol synthetase (n-C14:0) (DASYN140), EC 2.7.7.41
   CTP + H+ + 1,2-ditetradecanoyl-sn-glycerol 3-phosphate -> CDP-1,2-ditetradecanoylglycerol + Diphosphate  (cytosol)
   Genes: RLEG18_RS0105400 or RLEG18_RS0133145

15. Phosphatidylglycerol synthase (n-C14:0) (PGSA140), EC 2.7.8.5
   CDP-1,2-ditetradecanoylglycerol + Glycerol 3-phosphate -> CMP + H+ + Phosphatidylglycerophosphate (ditetradecanoyl, n-C14:0)  (cytosol)
   Genes: RLEG18_RS0133155 or RLEG18_RS0112260 or RLEG18_RS0102855

16. phosphatidylglycerol phosphate phosphatase (n-C14:0) (PGPP140), EC 3.1.3.27
   H2O + Phosphatidylglycerophosphate (ditetradecanoyl, n-C14:0) -> Phosphatidylglycerol (ditetradecanoyl, n-C14:0) + phosphate  (cytosol)
   Genes: RLEG18_RS0117880

17. myristoyl-cardiolipin synthase (CLPNS140), EC 2.7.8.-
   2 Phosphatidylglycerol (ditetradecanoyl, n-C14:0) <-> cardiolipin (tetratetradecanoyl, n-C14:0) + Glycerol  (cytosol)
   Genes: RLEG18_RS0130440

18. palmitoyl-cardiolipin synthase (CLPNS160), EC 2.7.8.-
   2 Phosphatidylglycerol (dihexadecanoyl, n-C16:0) <-> cardiolipin (tetrahexadecanoyl, n-C16:0) + Glycerol  (cytosol)
   Genes: RLEG18_RS0130440

19. stearoyl-cardiolipin synthase (CLPNS180), EC 2.7.8.-
   2 Phosphatidylglycerol (dioctadecanoyl, n-C18:0) <-> cardiolipin (tetraoctadecanoyl, n-C18:0) + Glycerol  (cytosol)
   Genes: RLEG18_RS0130440

20. anteisopentadecanoyl-cardiolipin synthase (CLPNSAI15), EC 2.7.8.-
   2 Phosphatidylglycerol (12-methyl-tetradecanoyl, anteiso-C15) <-> cardiolipin (12-methyl-tetradecanoyl, anteiso-C15) + Glycerol  (cytosol)
   Genes: RLEG18_RS0130440

21. anteisoheptadecanoyl-cardiolipin synthase (CLPNSAI17), EC 2.7.8.-
   2 Phosphatidylglycerol (14-methyl-hexadecanoyl, anteiso-C17) <-> cardiolipin (14-methyl-hexadecanoyl, anteiso-C17) + Glycerol  (cytosol)
   Genes: RLEG18_RS0130440

22. isotetradecanoyl-cardiolipin synthase (CLPNSI14), EC 2.7.8.-
   2 Phosphatidylglycerol (12-methyltridecanoyl, iso-C14) <-> cardiolipin (12-methyl-tridecanoyl, iso-C14) + Glycerol  (cytosol)
   Genes: RLEG18_RS0130440

23. isopentadecanoyl-cardiolipin synthase (CLPNSI15), EC 2.7.8.-
   2 Phosphatidylglycerol (13-methyltetradecanoyl, iso-C15) <-> cardiolipin (13-methyl-tetradecanoyl, iso-C15) + Glycerol  (cytosol)
   Genes: RLEG18_RS0130440

24. isohexadecanoyl-cardiolipin synthase (CLPNSI16), EC 2.7.8.-
   2 Phosphatidylglycerol (14-methylpentadecanoyl, iso-C16) <-> cardiolipin (14-methyl-pentadecanoyl, iso-C16) + Glycerol  (cytosol)
   Genes: RLEG18_RS0130440

25. isoheptadecanoyl-cardiolipin synthase (CLPNSI17), EC 2.7.8.-
   2 Phosphatidylglycerol (15-methyl-hexadecanoyl, iso-C17) <-> cardiolipin (15-methyl-hexadecanoyl, iso-C17) + Glycerol  (cytosol)
   Genes: RLEG18_RS0130440

26. Glycerol dehydrogenase (GLYCDx), EC 1.1.1.6
   Glycerol + NAD+ -> glycerone + H+ + NADH  (cytosol)
   Genes: RLEG18_RS0124660

27. dihydroxyacetone kinase (DHAK), EC 2.7.1.29
   ATP + glycerone -> ADP + Dihydroxyacetone phosphate + H+  (cytosol)
   Genes: RLEG18_RS0108525 or RLEG18_RS0125295 or (RLEG18_RS0124665 or RLEG18_RS0125290)

28. Alkaline Phosphatase (ALKP), EC 3.1.3.1
   Dihydroxyacetone phosphate + H2O -> glycerone + phosphate  (cytosol)
   Genes: RLEG18_RS0117905 or RLEG18_RS0109645 or RLEG18_RS0103440

29. Glycerol-3-Phosphate Dehydrogenase (NAD) (G3PD1), EC 1.1.1.94
   Glycerol 3-phosphate + NAD+ <-> Dihydroxyacetone phosphate + H+ + NADH  (cytosol)
   Genes: RLEG18_RS1000000137695 or RLEG18_RS0116735 or RLEG18_RS0124615

30. Glycerol Kinase (GLYK), EC 2.7.1.30
   ATP + Glycerol -> ADP + Glycerol 3-phosphate + H+  (cytosol)
   Genes: RLEG18_RS0131595 or RLEG18_RS0112175

31. glycerol-3-phosphate acyltransferase (C12:0) (G3PAT120), EC 2.3.1.15
   Dodecanoyl-ACP (n-C12:0ACP) + Glycerol 3-phosphate -> 1-acyl-sn-glycerol 3-phosphate(2-) + acyl carrier protein  (cytosol)
   Genes: (RLEG18_RS0103695 or RLEG18_RS0106255) and RLEG18_RS0103115

32. 1-tetradecanoyl-sn-glycerol 3-phosphate O-acyltransferase (n-C12:0) (AGPAT120), EC 2.3.1.51
   1-acyl-sn-glycerol 3-phosphate(2-) + Dodecanoyl-ACP (n-C12:0ACP) -> acyl carrier protein + 1,2-didodecanoyl-sn-glycerol 3-phosphate  (cytosol)
   Genes: RLEG18_RS0133150 or RLEG18_RS0120060 or RLEG18_RS0115970

33. CDP-diacylglycerol synthetase (n-C12:0) (DASYN120), EC 2.7.7.41
   CTP + H+ + 1,2-didodecanoyl-sn-glycerol 3-phosphate -> CDP-1,2-didodecanoylglycerol + Diphosphate  (cytosol)
   Genes: RLEG18_RS0105400 or RLEG18_RS0133145

34. Phosphatidylglycerol synthase (n-C12:0) (PGSA120), EC 2.7.8.5
   CDP-1,2-didodecanoylglycerol + Glycerol 3-phosphate -> CMP + H+ + Phosphatidylglycerophosphate (didodecanoyl, n-C12:0)  (cytosol)
   Genes: RLEG18_RS0102855 or RLEG18_RS0112260 or RLEG18_RS0133155

35. phosphatidylglycerol phosphate phosphatase (n-C14:0) (PGPP120), EC 3.1.3.27
   H2O + Phosphatidylglycerophosphate (didodecanoyl, n-C12:0) -> Phosphatidylglycerol (didodecanoyl, n-C12:0) + phosphate  (cytosol)
   Genes: RLEG18_RS0117880

36. Phosphatidylserine syntase (n-C12:0) (PSSA120), EC 2.7.8.8
   CDP-1,2-didodecanoylglycerol + L-serine -> CMP + H+ + phosphatidylserine (didodecanoyl, n-C12:0)  (cytosol)
   Genes: RLEG18_RS0102525

37. Phosphatidylserine decarboxylase (n-C12:0) (PSD120), EC 4.1.1.65
   H+ + phosphatidylserine (didodecanoyl, n-C12:0) -> CO2 + phosphatidylethanolamine (didodecanoyl, n-C12:0)  (cytosol)
   Genes: RLEG18_RS0102530

38. Lysophospholipase L1 (2-acylglycerophosphotidate, n-C12:0) (LPLIPAL1A120), EC 3.1.1.5
   1-acyl-sn-glycerol 3-phosphate(2-) + H2O -> laurate + Glycerol 3-phosphate + H+  (cytosol)
   Genes: RLEG18_RS0110825 or RLEG18_RS0114540

39. glycerol-3-phosphate acyltransferase (C14:0) (G3PAT140), EC 2.3.1.15
   Glycerol 3-phosphate + Myristoyl-ACP (n-C14:0ACP) -> 1-tetradecanoyl-sn-glycerol 3-phosphate + acyl carrier protein  (cytosol)
   Genes: (RLEG18_RS0103695 or RLEG18_RS0106255) and RLEG18_RS0103115

40. 1-tetradecanoyl-sn-glycerol 3-phosphate O-acyltransferase (n-C14:0) (AGPAT140), EC 2.3.1.51
   1-tetradecanoyl-sn-glycerol 3-phosphate + Myristoyl-ACP (n-C14:0ACP) -> acyl carrier protein + 1,2-ditetradecanoyl-sn-glycerol 3-phosphate  (cytosol)
   Genes: RLEG18_RS0133150 or RLEG18_RS0120060 or RLEG18_RS0115970

41. Lysophospholipase L1 (2-acylglycerophosphotidate, n-C14:0) (LPLIPAL1A140), EC 3.1.1.5
   1-tetradecanoyl-sn-glycerol 3-phosphate + H2O -> Glycerol 3-phosphate + H+ + tetradecanoate (n-C14:0)  (cytosol)
   Genes: RLEG18_RS0110825 or RLEG18_RS0114540

42. glycerol-3-phosphate acyltransferase (C14:1) (G3PAT141), EC 2.3.1.15
   Glycerol 3-phosphate + cis-tetradec-7-enoyl-[acyl-carrier protein] (n-C14:1) -> 1-tetradec-7-enoyl-sn-glycerol 3-phosphate + acyl carrier protein  (cytosol)
   Genes: RLEG18_RS0103115 and (RLEG18_RS0103695 or RLEG18_RS0106255)

43. 1-tetradec-7-enoyl-sn-glycerol 3-phosphate O-acyltransferase (n-C14:1) (AGPAT141), EC 2.3.1.51
   1-tetradec-7-enoyl-sn-glycerol 3-phosphate + cis-tetradec-7-enoyl-[acyl-carrier protein] (n-C14:1) -> acyl carrier protein + 1,2-ditetradec-7-enoyl-sn-glycerol 3-phosphate  (cytosol)
   Genes: RLEG18_RS0133150 or RLEG18_RS0120060 or RLEG18_RS0115970

44. CDP-diacylglycerol synthetase (n-C14:1) (DASYN141), EC 2.7.7.41
   CTP + H+ + 1,2-ditetradec-7-enoyl-sn-glycerol 3-phosphate -> CDP-1,2-ditetradec-7-enoylglycerol + Diphosphate  (cytosol)
   Genes: RLEG18_RS0133145 or RLEG18_RS0105400

45. Phosphatidylglycerol synthase (n-C14:1) (PGSA141), EC 2.7.8.5
   CDP-1,2-ditetradec-7-enoylglycerol + Glycerol 3-phosphate -> CMP + H+ + Phosphatidylglycerophosphate (ditetradec-7-enoyl, n-C14:1)  (cytosol)
   Genes: RLEG18_RS0102855 or RLEG18_RS0112260 or RLEG18_RS0133155

46. phosphatidylglycerol phosphate phosphatase (n-C14:1) (PGPP141), EC 3.1.3.27
   H2O + Phosphatidylglycerophosphate (ditetradec-7-enoyl, n-C14:1) -> Phosphatidylglycerol (ditetradec-7-enoyl, n-C14:1) + phosphate  (cytosol)
   Genes: RLEG18_RS0117880

47. Phosphatidylserine syntase (n-C14:1) (PSSA141), EC 2.7.8.8
   CDP-1,2-ditetradec-7-enoylglycerol + L-serine -> CMP + H+ + phosphatidylserine (ditetradec-7-enoyl, n-C14:1)  (cytosol)
   Genes: RLEG18_RS0102525

48. Phosphatidylserine decarboxylase (n-C14:1) (PSD141), EC 4.1.1.65
   H+ + phosphatidylserine (ditetradec-7-enoyl, n-C14:1) -> CO2 + phosphatidylethanolamine (ditetradec-7-enoyl, n-C14:1)  (cytosol)
   Genes: RLEG18_RS0102530

49. Lysophospholipase L1 (2-acylglycerophosphotidate, n-C14:1) (LPLIPAL1A141), EC 3.1.1.5
   1-tetradec-7-enoyl-sn-glycerol 3-phosphate + H2O -> Glycerol 3-phosphate + H+ + tetradecenoate (n-C14:1)  (cytosol)
   Genes: RLEG18_RS0110825 or RLEG18_RS0114540

50. glycerol-3-phosphate acyltransferase (C16:0) (G3PAT160), EC 2.3.1.15
   Glycerol 3-phosphate + Palmitoyl-ACP (n-C16:0ACP) -> 1-hexadecanoyl-sn-glycerol 3-phosphate + acyl carrier protein  (cytosol)
   Genes: (RLEG18_RS0106255 or RLEG18_RS0103695) and RLEG18_RS0103115

51. palmitoyl-1-acylglycerol-3-phosphate O-acyltransferase (ACOAAGPAT160), EC 2.3.1.51
   1-hexadecanoyl-sn-glycerol 3-phosphate + Palmitoyl-CoA (n-C16:0CoA) -> CoA + 1,2-dihexadecanoyl-sn-glycerol 3-phosphate  (cytosol)
   Genes: RLEG18_RS0120060 or RLEG18_RS0133150 or RLEG18_RS0115970

52. CDP-diacylglycerol synthetase (n-C16:0) (DASYN160), EC 2.7.7.41
   CTP + H+ + 1,2-dihexadecanoyl-sn-glycerol 3-phosphate -> CDP-1,2-dihexadecanoylglycerol + Diphosphate  (cytosol)
   Genes: RLEG18_RS0133145 or RLEG18_RS0105400

53. Phosphatidylglycerol synthase (n-C16:0) (PGSA160), EC 2.7.8.5
   CDP-1,2-dihexadecanoylglycerol + Glycerol 3-phosphate -> CMP + H+ + Phosphatidylglycerophosphate (dihexadecanoyl, n-C16:0)  (cytosol)
   Genes: RLEG18_RS0133155 or RLEG18_RS0102855 or RLEG18_RS0112260

54. phosphatidylglycerol phosphate phosphatase (n-C16:0) (PGPP160), EC 3.1.3.27
   H2O + Phosphatidylglycerophosphate (dihexadecanoyl, n-C16:0) -> Phosphatidylglycerol (dihexadecanoyl, n-C16:0) + phosphate  (cytosol)
   Genes: RLEG18_RS0117880

55. Phosphatidylserine syntase (n-C16:0) (PSSA160), EC 2.7.8.8
   CDP-1,2-dihexadecanoylglycerol + L-serine -> CMP + H+ + phosphatidylserine (dihexadecanoyl, n-C16:0)  (cytosol)
   Genes: RLEG18_RS0102525

56. Phosphatidylserine decarboxylase (n-C16:0) (PSD160), EC 4.1.1.65
   H+ + phosphatidylserine (dihexadecanoyl, n-C16:0) -> CO2 + phosphatidylethanolamine (dihexadecanoyl, n-C16:0)  (cytosol)
   Genes: RLEG18_RS0102530

57. 1-hexadecanoyl-sn-glycerol 3-phosphate O-acyltransferase (n-C16:0) (AGPAT160), EC 2.3.1.51
   1-hexadecanoyl-sn-glycerol 3-phosphate + Palmitoyl-ACP (n-C16:0ACP) -> acyl carrier protein + 1,2-dihexadecanoyl-sn-glycerol 3-phosphate  (cytosol)
   Genes: RLEG18_RS0115970 or RLEG18_RS0120060 or RLEG18_RS0133150

58. Lysophospholipase L1 (2-acylglycerophosphotidate, n-C16:0) (LPLIPAL1A160), EC 3.1.1.5
   1-hexadecanoyl-sn-glycerol 3-phosphate + H2O -> Glycerol 3-phosphate + H+ + Hexadecanoate (n-C16:0)  (cytosol)
   Genes: RLEG18_RS0110825 or RLEG18_RS0114540

59. glycerol-3-phosphate acyltransferase (C16:1) (G3PAT161), EC 2.3.1.15
   Glycerol 3-phosphate + cis-hexadec-9-enoyl-[acyl-carrier protein] (n-C16:1) -> 1-hexadec-9-enoyl-sn-glycerol 3-phosphate + acyl carrier protein  (cytosol)
   Genes: (RLEG18_RS0106255 or RLEG18_RS0103695) and RLEG18_RS0103115

60. 1-hexadec-7-enoyl-sn-glycerol 3-phosphate O-acyltransferase (n-C16:1) (AGPAT161), EC 2.3.1.51
   1-hexadec-9-enoyl-sn-glycerol 3-phosphate + cis-hexadec-9-enoyl-[acyl-carrier protein] (n-C16:1) -> acyl carrier protein + 1,2-dihexadec-9-enoyl-sn-glycerol 3-phosphate  (cytosol)
   Genes: RLEG18_RS0115970 or RLEG18_RS0120060 or RLEG18_RS0133150

61. CDP-diacylglycerol synthetase (n-C16:1) (DASYN161), EC 2.7.7.41
   CTP + H+ + 1,2-dihexadec-9-enoyl-sn-glycerol 3-phosphate -> CDP-1,2-dihexadec-9-enoylglycerol + Diphosphate  (cytosol)
   Genes: RLEG18_RS0133145 or RLEG18_RS0105400

62. Phosphatidylglycerol synthase (n-C16:1) (PGSA161), EC 2.7.8.5
   CDP-1,2-dihexadec-9-enoylglycerol + Glycerol 3-phosphate -> CMP + H+ + Phosphatidylglycerophosphate (dihexadec-9-enoyl, n-C16:1)  (cytosol)
   Genes: RLEG18_RS0102855 or RLEG18_RS0112260 or RLEG18_RS0133155

63. phosphatidylglycerol phosphate phosphatase (n-C16:1) (PGPP161), EC 3.1.3.27
   H2O + Phosphatidylglycerophosphate (dihexadec-9-enoyl, n-C16:1) -> Phosphatidylglycerol (dihexadec-9-enoyl, n-C16:1) + phosphate  (cytosol)
   Genes: RLEG18_RS0117880

64. Phosphatidylserine syntase (n-C16:1) (PSSA161), EC 2.7.8.8
   CDP-1,2-dihexadec-9-enoylglycerol + L-serine -> CMP + H+ + phosphatidylserine (dihexadec-9-enoyl, n-C16:1)  (cytosol)
   Genes: RLEG18_RS0102525

65. Phosphatidylserine decarboxylase (n-C16:1) (PSD161), EC 4.1.1.65
   H+ + phosphatidylserine (dihexadec-9-enoyl, n-C16:1) -> CO2 + phosphatidylethanolamine (dihexadec-9enoyl, n-C16:1)  (cytosol)
   Genes: RLEG18_RS0102530

66. Lysophospholipase L1 (2-acylglycerophosphotidate, n-C16:1) (LPLIPAL1A161), EC 3.1.1.5
   1-hexadec-9-enoyl-sn-glycerol 3-phosphate + H2O -> Glycerol 3-phosphate + H+ + Hexadecenoate (n-C16:1)  (cytosol)
   Genes: RLEG18_RS0110825 or RLEG18_RS0114540

67. glycerol-3-phosphate acyltransferase (C18:0) (G3PAT180), EC 2.3.1.15
   Glycerol 3-phosphate + Octadecanoyl-ACP (n-C18:0ACP) -> 1-octadecanoyl-sn-glycerol 3-phosphate + acyl carrier protein  (cytosol)
   Genes: (RLEG18_RS0106255 or RLEG18_RS0103695) and RLEG18_RS0103115

68. stearoyl-1-acylglycerol-3-phosphate O-acyltransferase (ACOAAGPAT180), EC 2.3.1.51
   1-octadecanoyl-sn-glycerol 3-phosphate + Stearoyl-CoA (n-C18:0CoA) -> CoA + 1,2-dioctadecanoyl-sn-glycerol 3-phosphate  (cytosol)
   Genes: RLEG18_RS0133150 or RLEG18_RS0120060 or RLEG18_RS0115970

69. CDP-diacylglycerol synthetase (n-C18:0) (DASYN180), EC 2.7.7.41
   CTP + H+ + 1,2-dioctadecanoyl-sn-glycerol 3-phosphate -> CDP-1,2-dioctadecanoylglycerol + Diphosphate  (cytosol)
   Genes: RLEG18_RS0105400 or RLEG18_RS0133145

70. Phosphatidylglycerol synthase (n-C18:0) (PGSA180), EC 2.7.8.5
   CDP-1,2-dioctadecanoylglycerol + Glycerol 3-phosphate -> CMP + H+ + Phosphatidylglycerophosphate (dioctadecanoyl, n-C18:0)  (cytosol)
   Genes: RLEG18_RS0112260 or RLEG18_RS0102855 or RLEG18_RS0133155

71. phosphatidylglycerol phosphate phosphatase (n-C18:0) (PGPP180), EC 3.1.3.27
   H2O + Phosphatidylglycerophosphate (dioctadecanoyl, n-C18:0) -> Phosphatidylglycerol (dioctadecanoyl, n-C18:0) + phosphate  (cytosol)
   Genes: RLEG18_RS0117880

72. Phosphatidylserine syntase (n-C18:0) (PSSA180), EC 2.7.8.8
   CDP-1,2-dioctadecanoylglycerol + L-serine -> CMP + H+ + phosphatidylserine (dioctadecanoyl, n-C18:0)  (cytosol)
   Genes: RLEG18_RS0102525

73. Phosphatidylserine decarboxylase (n-C18:0) (PSD180), EC 4.1.1.65
   H+ + phosphatidylserine (dioctadecanoyl, n-C18:0) -> CO2 + phosphatidylethanolamine (dioctadecanoyl, n-C18:0)  (cytosol)
   Genes: RLEG18_RS0102530

74. 1-octadecanoyl-sn-glycerol 3-phosphate O-acyltransferase (n-C18:0) (AGPAT180), EC 2.3.1.51
   1-octadecanoyl-sn-glycerol 3-phosphate + Octadecanoyl-ACP (n-C18:0ACP) -> acyl carrier protein + 1,2-dioctadecanoyl-sn-glycerol 3-phosphate  (cytosol)
   Genes: RLEG18_RS0133150 or RLEG18_RS0120060 or RLEG18_RS0115970

75. Lysophospholipase L1 (2-acylglycerophosphotidate, n-C18:0) (LPLIPAL1A180), EC 3.1.1.5
   1-octadecanoyl-sn-glycerol 3-phosphate + H2O -> Glycerol 3-phosphate + H+ + octadecanoate (n-C18:0)  (cytosol)
   Genes: RLEG18_RS0110825 or RLEG18_RS0114540

76. glycerol-3-phosphate acyltransferase (C18:1) (G3PAT181), EC 2.3.1.15
   Glycerol 3-phosphate + cis-octadec-11-enoyl-[acyl-carrier protein] (n-C18:1) -> 1-octadec-11-enoyl-sn-glycerol 3-phosphate + acyl carrier protein  (cytosol)
   Genes: (RLEG18_RS0103695 or RLEG18_RS0106255) and RLEG18_RS0103115

77. 1-octadec-7-enoyl-sn-glycerol 3-phosphate O-acyltransferase (n-C18:1) (AGPAT181), EC 2.3.1.51
   1-octadec-11-enoyl-sn-glycerol 3-phosphate + cis-octadec-11-enoyl-[acyl-carrier protein] (n-C18:1) -> acyl carrier protein + 1,2-dioctadec-11-enoyl-sn-glycerol 3-phosphate  (cytosol)
   Genes: RLEG18_RS0115970 or RLEG18_RS0133150 or RLEG18_RS0120060

78. CDP-diacylglycerol synthetase (n-C18:1) (DASYN181), EC 2.7.7.41
   CTP + H+ + 1,2-dioctadec-11-enoyl-sn-glycerol 3-phosphate -> CDP-1,2-dioctadec-11-enoylglycerol + Diphosphate  (cytosol)
   Genes: RLEG18_RS0105400 or RLEG18_RS0133145

79. Phosphatidylglycerol synthase (n-C18:1) (PGSA181), EC 2.7.8.5
   CDP-1,2-dioctadec-11-enoylglycerol + Glycerol 3-phosphate -> CMP + H+ + Phosphatidylglycerophosphate (dioctadec-11-enoyl, n-C18:1)  (cytosol)
   Genes: RLEG18_RS0112260 or RLEG18_RS0102855 or RLEG18_RS0133155

80. phosphatidylglycerol phosphate phosphatase (n-C18:1) (PGPP181), EC 3.1.3.27
   H2O + Phosphatidylglycerophosphate (dioctadec-11-enoyl, n-C18:1) -> Phosphatidylglycerol (dioctadec-11-enoyl, n-C18:1) + phosphate  (cytosol)
   Genes: RLEG18_RS0117880

81. Phosphatidylserine syntase (n-C18:1) (PSSA181), EC 2.7.8.8
   CDP-1,2-dioctadec-11-enoylglycerol + L-serine -> CMP + H+ + phosphatidylserine (dioctadec-11-enoyl, n-C18:1)  (cytosol)
   Genes: RLEG18_RS0102525

82. Phosphatidylserine decarboxylase (n-C18:1) (PSD181), EC 4.1.1.65
   H+ + phosphatidylserine (dioctadec-11-enoyl, n-C18:1) -> CO2 + phosphatidylethanolamine (dioctadec-11-enoyl, n-C18:1)  (cytosol)
   Genes: RLEG18_RS0102530

83. Lysophospholipase L1 (2-acylglycerophosphotidate, n-C18:1) (LPLIPAL1A181), EC 3.1.1.5
   1-octadec-11-enoyl-sn-glycerol 3-phosphate + H2O -> Glycerol 3-phosphate + H+ + octadecenoate (n-C18:1)  (cytosol)
   Genes: RLEG18_RS0110825 or RLEG18_RS0114540

84. anteisopentadecanoyl-glycerol-3-phosphate O-acyltransferase (G3PATAI15), EC 2.3.1.15
   fa4coa,Anteiso-C15:0 CoA Anteisopentadecanoyl-CoA + Glycerol 3-phosphate + H+ -> 1-anteisopentadecanoyl-sn-glycerol 3-phosphate (12-methyl-tetradecanoyl, anteiso-C15) + CoA  (cytosol)
   Genes: RLEG18_RS0103115 and (RLEG18_RS0106255 or RLEG18_RS0103695)

85. anteisopentadecanoyl-1-acylglycerol-3-phosphate O-acyltransferase (ACOAAGPATAI15), EC 2.3.1.51
   1-anteisopentadecanoyl-sn-glycerol 3-phosphate (12-methyl-tetradecanoyl, anteiso-C15) + fa4coa,Anteiso-C15:0 CoA Anteisopentadecanoyl-CoA -> CoA + H+ + 1,2-dianteisopentadecanoyl-sn-glycerol 3-phosphate (12-methyl-tetradecanoyl, anteiso-C15)  (cytosol)
   Genes: RLEG18_RS0115970 or RLEG18_RS0133150 or RLEG18_RS0120060

86. anteisopentadecanoyl-phosphatidate cytidylyltransferase (DASYNAI15), EC 2.7.7.41
   CTP + H+ + 1,2-dianteisopentadecanoyl-sn-glycerol 3-phosphate (12-methyl-tetradecanoyl, anteiso-C15) -> CDP-1,2-dianteisopentadecanoylglycerol (12-methyl-tetradecanoyl, anteiso-C15) + Diphosphate  (cytosol)
   Genes: RLEG18_RS0105400 or RLEG18_RS0133145

87. anteisopentadecanoyl-CDPdiacylglycerolsn-glycerol-3-phosphate 3-phosphatidyltransferase (PGSAAI15), EC 2.7.8.5
   CDP-1,2-dianteisopentadecanoylglycerol (12-methyl-tetradecanoyl, anteiso-C15) + Glycerol 3-phosphate -> CMP + H+ + Phosphatidylglycerophosphate (12-methyl-tetradecanoyl, anteiso-C15)  (cytosol)
   Genes: RLEG18_RS0133155 or RLEG18_RS0102855 or RLEG18_RS0112260

88. anteisopentadecanoyl-Phosphatidylglycerophosphate phosphohydrolase (PGPPAI15), EC 3.1.3.27
   H2O + Phosphatidylglycerophosphate (12-methyl-tetradecanoyl, anteiso-C15) -> Phosphatidylglycerol (12-methyl-tetradecanoyl, anteiso-C15) + phosphate  (cytosol)
   Genes: RLEG18_RS0117880

89. anteisopentadecanoyl-CDPdiacylglycerol-serine O-phosphatidyltransferase (PSSAAI15), EC 2.7.8.8
   CDP-1,2-dianteisopentadecanoylglycerol (12-methyl-tetradecanoyl, anteiso-C15) + L-serine -> CMP + H+ + Phosphatidylserine (12-methyl-tetradecanoyl, anteiso-C15)  (cytosol)
   Genes: RLEG18_RS0102525

90. anteisopentadecanoyl-phosphatidylserine decarboxylase (PSDAI15), EC 4.1.1.65
   H+ + Phosphatidylserine (12-methyl-tetradecanoyl, anteiso-C15) -> CO2 + Phosphatidylethanolamine (12-methyl-tetradecanoyl, anteiso-C15)  (cytosol)
   Genes: RLEG18_RS0102530

91. anteisoheptadecanoyl-glycerol-3-phosphate O-acyltransferase (G3PATAI17), EC 2.3.1.15
   fa12coa,Anteiso-C17:0 CoA Anteisoheptadecanoyl-CoA + Glycerol 3-phosphate -> 1-anteisoheptadecanoyl-sn-glycerol 3-phosphate (14-methyl-hexadecanoyl, anteiso-C17) + CoA  (cytosol)
   Genes: RLEG18_RS0103115 and (RLEG18_RS0106255 or RLEG18_RS0103695)

92. anteisoheptadecanoyl-1-acylglycerol-3-phosphate O-acyltransferase (ACOAAGPATAI17), EC 2.3.1.51
   1-anteisoheptadecanoyl-sn-glycerol 3-phosphate (14-methyl-hexadecanoyl, anteiso-C17) + fa12coa,Anteiso-C17:0 CoA Anteisoheptadecanoyl-CoA -> CoA + 1,2-dianteisoheptadecanoyl-sn-glycerol 3-phosphate (14-methyl-hexadecanoyl, anteiso-C17)  (cytosol)
   Genes: RLEG18_RS0115970 or RLEG18_RS0120060 or RLEG18_RS0133150

93. anteisoheptadecanoyl-phosphatidate cytidylyltransferase (DASYNAI17), EC 2.7.7.41
   CTP + H+ + 1,2-dianteisoheptadecanoyl-sn-glycerol 3-phosphate (14-methyl-hexadecanoyl, anteiso-C17) -> CDP-1,2-dianteisoheptadecanoylglycerol (14-methyl-hexadecanoyl, anteiso-C17) + Diphosphate  (cytosol)
   Genes: RLEG18_RS0105400 or RLEG18_RS0133145

94. anteisoheptadecanoyl-CDPdiacylglycerolsn-glycerol-3-phosphate 3-phosphatidyltransferase (PGSAAI17), EC 2.7.8.5
   CDP-1,2-dianteisoheptadecanoylglycerol (14-methyl-hexadecanoyl, anteiso-C17) + Glycerol 3-phosphate -> CMP + H+ + Phosphatidylglycerophosphate (14-methyl-hexadecanoyl, anteiso-C17)  (cytosol)
   Genes: RLEG18_RS0102855 or RLEG18_RS0112260 or RLEG18_RS0133155

95. anteisoheptadecanoyl-Phosphatidylglycerophosphate phosphohydrolase (PGPPAI17), EC 3.1.3.27
   H2O + Phosphatidylglycerophosphate (14-methyl-hexadecanoyl, anteiso-C17) -> Phosphatidylglycerol (14-methyl-hexadecanoyl, anteiso-C17) + phosphate  (cytosol)
   Genes: RLEG18_RS0117880